One subsystem of SRR9275559.asm1 (Gibbons-Lab/2021_microbiome_course_data), a genome-scale metabolic model of an organism or community that the file does not name: 3 reactions and 3 genes.
The model file names no subsystems; reactions are grouped by the subsystem or pathway that their identifiers have in BiGG, VMH, KEGG or MetaCyc, so a group may be only a fragment of its pathway.

1. E N-acetyl-L,L-diaminopimelate aminotransferase, EC 2.6.1.-
   L-Glutamate + N-Acetyl-L-2-amino-6-oxopimelate <=> 2-Oxoglutarate + N6-Acetyl-LL-2,6-diaminoheptanedioate  (cytosol)
   Genes: k141_58_81

2. N-acetyl-L,L-diaminopimelate deacetylase, EC 3.5.1.47
   H2O + N6-Acetyl-LL-2,6-diaminoheptanedioate <=> LL-2,6-Diaminoheptanedioate + Acetate  (cytosol)
   Genes: k141_56_33

3. Dihydrodipicolinate reductase (NADH) reversible, EC 1.3.1.26
   2,3-Dihydrodipicolinate + H+ + NADH => NAD+ + 2,3,4,5-Tetrahydrodipicolinate  (cytosol)
   Genes: k141_19_38

Subsystem: Lysine biosynthesis